# Phenylalanine, tyrosine and tryptophan biosynthesis - Zymomonas mobilis subsp. mobilis ATCC 29191
KEGG pathway zmb00400
Organism: Zymomonas mobilis subsp. mobilis ATCC 29191 (Prokaryotes > Bacteria > Alphaproteobacteria > Zymomonas)
Derived from the reference map by orthology, which does not show that the pathway is active here.
Class: Metabolism > Amino acid metabolism

Shikimate pathway, phosphoenolpyruvate + erythrose-4P => chorismate (module M00022, complete in this genome)
(1) Phosphoenolpyruvate + D-Erythrose 4-phosphate => 2-Dehydro-3-deoxy-D-arabino-heptonate 7-phosphate. Phosphoenolpyruvate + D-Erythrose 4-phosphate + H2O <=> 2-Dehydro-3-deoxy-D-arabino-heptonate 7-phosphate + Orthophosphate (R01826, EC 2.5.1.54). Catalysed by 3-deoxy-7-phosphoheptulonate synthase: ZZ6_1025.
(2) 2-Dehydro-3-deoxy-D-arabino-heptonate 7-phosphate => 3-Dehydroquinate. 2-Dehydro-3-deoxy-D-arabino-heptonate 7-phosphate <=> 3-Dehydroquinate + Orthophosphate (R03083, EC 4.2.3.4). Catalysed by 3-dehydroquinate synthase: ZZ6_0677.
(3) 3-Dehydroquinate <=> 3-Dehydroshikimate. 3-Dehydroquinate <=> 3-Dehydroshikimate + H2O (R03084, EC 4.2.1.10). Catalysed by 3-dehydroquinate dehydratase II: ZZ6_0548.
(4) 3-Dehydroshikimate <=> Shikimate. Shikimate + NADP+ <=> 3-Dehydroshikimate + NADPH + H+ (R02413, EC 1.1.1.25). Catalysed by shikimate dehydrogenase: ZZ6_1154.
(5) Shikimate => Shikimate 3-phosphate. ATP + Shikimate <=> ADP + Shikimate 3-phosphate (R02412, EC 2.7.1.71). Catalysed by shikimate kinase: ZZ6_0676.
(6) Shikimate 3-phosphate <=> 5-O-(1-Carboxyvinyl)-3-phosphoshikimate. Phosphoenolpyruvate + Shikimate 3-phosphate <=> Orthophosphate + 5-O-(1-Carboxyvinyl)-3-phosphoshikimate (R03460, EC 2.5.1.19). Catalysed by 3-phosphoshikimate 1-carboxyvinyltransferase: ZZ6_1332.
(7) 5-O-(1-Carboxyvinyl)-3-phosphoshikimate => Chorismate. 5-O-(1-Carboxyvinyl)-3-phosphoshikimate <=> Chorismate + Orthophosphate (R01714, EC 4.2.3.5). Catalysed by chorismate synthase: ZZ6_1424.

Tryptophan biosynthesis, chorismate => tryptophan (module M00023, complete in this genome)
(1) Chorismate => Anthranilate. Chorismate + Ammonia <=> Anthranilate + Pyruvate + H2O (R00985, EC 4.1.3.27). Catalysed by anthranilate synthase component I: ZZ6_0796; anthranilate synthase component II: ZZ6_1011. Alternatively: Chorismate + L-Glutamine <=> Anthranilate + Pyruvate + L-Glutamate (R00986, EC 4.1.3.27). Catalysed by anthranilate synthase component I: ZZ6_0796; anthranilate synthase component II: ZZ6_1011.
(2) Anthranilate <=> N-(5-Phospho-D-ribosyl)anthranilate. N-(5-Phospho-D-ribosyl)anthranilate + Diphosphate <=> Anthranilate + 5-Phospho-alpha-D-ribose 1-diphosphate (R01073, EC 2.4.2.18). Catalysed by anthranilate phosphoribosyltransferase: ZZ6_1012.
(3) N-(5-Phospho-D-ribosyl)anthranilate <=> 1-(2-Carboxyphenylamino)-1-deoxy-D-ribulose 5-phosphate (R03509, EC 5.3.1.24). Catalysed by phosphoribosylanthranilate isomerase: ZZ6_0684.
(4) 1-(2-Carboxyphenylamino)-1-deoxy-D-ribulose 5-phosphate <=> Indoleglycerol phosphate. 1-(2-Carboxyphenylamino)-1-deoxy-D-ribulose 5-phosphate <=> Indoleglycerol phosphate + CO2 + H2O (R03508, EC 4.1.1.48). Catalysed by indole-3-glycerol phosphate synthase: ZZ6_0720.
(5) Indoleglycerol phosphate <=> L-Tryptophan. L-Serine + Indoleglycerol phosphate <=> L-Tryptophan + D-Glyceraldehyde 3-phosphate + H2O (R02722, EC 4.2.1.20). Catalysed by tryptophan synthase alpha chain: ZZ6_0686; tryptophan synthase beta chain: ZZ6_0685.

Phenylalanine biosynthesis, chorismate => phenylpyruvate => phenylalanine (module M00024, complete in this genome)
(1) Chorismate <=> Prephenate (R01715, EC 5.4.99.5). Catalysed by chorismate mutase: ZZ6_0704.
(2) Prephenate => Phenylpyruvate. Prephenate <=> Phenylpyruvate + H2O + CO2 (R01373, EC 4.2.1.51). Catalysed by prephenate dehydratase: ZZ6_1439.
(3) Phenylpyruvate <=> L-Phenylalanine. L-Phenylalanine + 2-Oxoglutarate <=> Phenylpyruvate + L-Glutamate (R00694, EC 2.6.1.1, 2.6.1.57, 2.6.1.9). Catalysed by aspartate aminotransferase: ZZ6_0904; histidinol-phosphate aminotransferase: ZZ6_0705, ZZ6_0834; aromatic-amino-acid transaminase: ZZ6_0364.

Tyrosine biosynthesis, chorismate => arogenate => tyrosine (module M00040, complete in this genome)
(1) Chorismate <=> Prephenate. Reaction R01715 (ZZ6_0704), as in step 1 of module M00024.
(2) Prephenate => L-Arogenate. Oxaloacetate + L-Arogenate <=> L-Aspartate + Prephenate (R01731, EC 2.6.1.57). Catalysed by aromatic-amino-acid transaminase: ZZ6_0364.
(3) L-Arogenate => L-Tyrosine. L-Arogenate + NAD+ <=> L-Tyrosine + CO2 + NADH + H+ (R00732, EC 1.3.1.43). Catalysed by cyclohexadieny/prephenate dehydrogenase: ZZ6_0835.

Tyrosine biosynthesis, chorismate => HPP => tyrosine (module M00025, partly present)
(1) Chorismate <=> Prephenate. Reaction R01715 (ZZ6_0704), as in step 1 of module M00024.
(2) Prephenate <=> 3-(4-Hydroxyphenyl)pyruvate. Prephenate + NAD+ <=> 3-(4-Hydroxyphenyl)pyruvate + CO2 + NADH + H+ (R01728, EC 1.3.1.12). Catalysed by cyclohexadieny/prephenate dehydrogenase: ZZ6_0835.
(3) 3-(4-Hydroxyphenyl)pyruvate <=> L-Tyrosine. L-Tyrosine + 2-Oxoglutarate <=> 3-(4-Hydroxyphenyl)pyruvate + L-Glutamate (R00734, EC 2.6.1.1, 2.6.1.57, 2.6.1.9). Catalysed by aspartate aminotransferase: ZZ6_0904; histidinol-phosphate aminotransferase: ZZ6_0705, ZZ6_0834; aromatic-amino-acid transaminase: ZZ6_0364.

Further reactions
- L-Arogenate => L-Phenylalanine. L-Arogenate <=> L-Phenylalanine + H2O + CO2 (R00691, EC 4.2.1.51). Catalysed by prephenate dehydratase: ZZ6_1439.
- Indoleglycerol phosphate <=> Indole. Indoleglycerol phosphate <=> Indole + D-Glyceraldehyde 3-phosphate (R02340, EC 4.2.1.20). Catalysed by tryptophan synthase alpha chain: ZZ6_0686; tryptophan synthase beta chain: ZZ6_0685.
- Indole => L-Tryptophan. L-Serine + Indole <=> L-Tryptophan + H2O (R00674, EC 4.2.1.20). Catalysed by tryptophan synthase alpha chain: ZZ6_0686; tryptophan synthase beta chain: ZZ6_0685.

Modules complete in this genome
- Shikimate pathway, phosphoenolpyruvate + erythrose-4P => chorismate (M00022)
- Tryptophan biosynthesis, chorismate => tryptophan (M00023)
- Phenylalanine biosynthesis, chorismate => phenylpyruvate => phenylalanine (M00024)
- Tyrosine biosynthesis, chorismate => arogenate => tyrosine (M00040)
